MAG1 (Sahak212/metabolic_models): TCA cycle VI (Helicobacter)
Organism: an organism or community that the file does not name
14 reactions and 5 genes.

reaction | equation | compartment | EC | gene rule | PMID
citrate hydroxymutase | Citrate <-> Isocitrate | cytosol | 4.2.1.3, 4.2.1.4 | gnl_Prokka_MAG1_2_406940_408097 | -
isocitrate hydro-lyase (cis-aconitate-forming) | Isocitrate <-> H2O + cis-Aconitate | cytosol | 4.2.1.3, 4.2.1.4 | gnl_Prokka_MAG1_2_406940_408097 | -
citrate hydro-lyase (cis-aconitate-forming) | Citrate <-> H2O + cis-Aconitate | cytosol | 4.2.1.3, 4.2.1.4 | gnl_Prokka_MAG1_2_406940_408097 | -
isocitrate hydro-lyase (cis-aconitate-forming) | D-threo-Isocitric acid <-> H2O + cis-Aconitate | cytosol | 4.2.1.3, 4.2.1.4 | gnl_Prokka_MAG1_2_406940_408097 | -
isocitrate hydro-lyase (cis-aconitate-forming) | D-erythro-Isocitric acid <-> H2O + cis-Aconitate | cytosol | 4.2.1.3, 4.2.1.4 | gnl_Prokka_MAG1_2_406940_408097 | -
citrate hydroxymutase | Citrate <-> D-threo-Isocitric acid | cytosol | 4.2.1.3, 4.2.1.4 | gnl_Prokka_MAG1_2_406940_408097 | -
citrate hydroxymutase | Citrate <-> D-erythro-Isocitric acid | cytosol | 4.2.1.3, 4.2.1.4 | gnl_Prokka_MAG1_2_406940_408097 | -
2-oxoglutarate synthase | H+ + CO2 + Succinyl-CoA + 2 Reducedferredoxin <-> 2-Oxoglutarate + CoA + 2 Oxidizedferredoxin | cytosol | 1.2.7.3, 1.2.7.9 | gnl_Prokka_MAG1_2_596581_597666 and gnl_Prokka_MAG1_2_597693_598364 | -
fumarate reductase | Fumarate + Menaquinol 8 -> Succinate + Menaquinone 8 | cytosol | 1.3.5.1 | gnl_Prokka_MAG1_2_692695_694221 and gnl_Prokka_MAG1_2_694326_695744 | -
fumarate reductase complex (i.e. FRD, involved in anaerobic respiration, repressed in aerobic respiration) | Succinate + Ubiquinone-8 -> Fumarate + Ubiquinol-8 | cytosol | 1.3.5.1 | gnl_Prokka_MAG1_2_692695_694221 and gnl_Prokka_MAG1_2_694326_695744 | -
fumarate reductase | Fumarate + 2-Demethylmenaquinol 8 -> Succinate + 2-Demethylmenaquinone 8 | cytosol | 1.3.5.1 | gnl_Prokka_MAG1_2_692695_694221 and gnl_Prokka_MAG1_2_694326_695744 | -
Succinic dehydrogenase | Succinate + Ubiquinone-6 -> Fumarate + Ubiquinol-6 | cytosol | 1.3.5.1 | gnl_Prokka_MAG1_2_692695_694221 and gnl_Prokka_MAG1_2_694326_695744 | -
succinate dehydrogenase (menaquinol 7:0 proton) | Fumarate [cytosol] + mql7 [extracellular space] <-> Succinate [cytosol] + Menaquinone 7 [extracellular space] | several | 1.3.5.1 | gnl_Prokka_MAG1_2_692695_694221 and gnl_Prokka_MAG1_2_694326_695744 | -
succinate dehydrogenase (methylmenaquinol 7: 0proton) | Fumarate [cytosol] + methymenaquinol 7 [extracellular space] -> Succinate [cytosol] + methylmenaquinone 7 [extracellular space] | several | 1.3.5.1 | gnl_Prokka_MAG1_2_692695_694221 and gnl_Prokka_MAG1_2_694326_695744 | -

Genes: gnl_Prokka_MAG1_2_406940_408097, gnl_Prokka_MAG1_2_692695_694221, gnl_Prokka_MAG1_2_694326_695744, gnl_Prokka_MAG1_2_596581_597666, gnl_Prokka_MAG1_2_597693_598364